# Cardiolipin Biosynthesis CL(18:4(6Z,9Z,12Z,15Z)/18:0/16:1(9Z)/22:5(4Z,7Z,10Z,13Z,16Z)) (SMP0219474)

Organism: Homo sapiens
Category: Metabolic

## Description
Cardiolipin (CL) is an important component of the inner mitochondrial membrane where it constitutes about 20% of the total lipid composition. It is essential for the optimal function of numerous enzymes that are involved in mitochondrial energy metabolism (Wikipedia). Cardiolipin biosynthesis occurs mainly in the mitochondria, but there also exists an alternative synthesis route for CDP-diacylglycerol that takes place in the endoplasmic reticulum. This second route may supplement this pathway. All membrane-localized enzymes are coloured dark green in the image. First, dihydroxyacetone phosphate (or glycerone phosphate) from glycolysis is used by the cytosolic enzyme glycerol-3-phosphate dehydrogenase [NAD(+)] to synthesize sn-glycerol 3-phosphate. Second, the mitochondrial outer membrane enzyme glycerol-3-phosphate acyltransferase esterifies an acyl-group to the sn-1 position of sn-glycerol 3-phosphate to form 1-acyl-sn-glycerol 3-phosphate (lysophosphatidic acid or LPA). Third, the enzyme 1-acyl-sn-glycerol-3-phosphate acyltransferase converts LPA into phosphatidic acid (PA or 1,2-diacyl-sn-glycerol 3-phosphate) by esterifying an acyl-group to the sn-2 position of the glycerol backbone. PA is then transferred to the inner mitochondrial membrane to continue cardiolipin synthesis. Fourth, magnesium-dependent phosphatidate cytidylyltransferase catalyzes the conversion of PA into CDP-diacylglycerol. Fifth, CDP-diacylglycerol--glycerol-3-phosphate 3-phosphatidyltransferase synthesizes phosphatidylglycerophosphate (PGP). Sixth, phosphatidylglycerophosphatase and protein-tyrosine phosphatase dephosphorylates PGP to form phosphatidylglycerol (PG). Last, cardiolipin synthase catalyzes the synthesis of cardiolipin by transferring a phosphatidyl group from a second CDP-diacylglycerol to PG. It requires a divalent metal cation cofactor.

## Metabolites
CDP-DG(16:1(9Z)/22:5(4Z,7Z,10Z,13Z,16Z)); Coenzyme A; Cytidine monophosphate; Cytidine triphosphate; Dihydroxyacetone phosphate; Glycerol 3-phosphate; Hydrogen Ion; LysoPA(18:4(6Z,9Z,12Z,15Z)/0:0); NAD; NADH; PA(18:4(6Z,9Z,12Z,15Z)/18:0); PG(16:0/16:0); Phosphate; Pyrophosphate; Stearidonoyl-CoA; Stearoyl-CoA; Water

## References
PMID 16678169, PMID 21173190, PMID 22409430, PMID 16460752, PMID 24549054, PMID 7772607, PMID 14702039, PMID 17974005